1095769.4 (emmamglass/ProbioticsAndWomensHealth): Biosynthesis of unsaturated fatty acids
Organism: Noviherbaspirillum massiliense JC206
3 reactions and 19 genes.
The model file names no subsystems; reactions are grouped by the subsystem or pathway that their identifiers have in BiGG, VMH, KEGG or MetaCyc, so a group may be only a fragment of its pathway.
Gene identifiers with a prefix, such as nok:FAY22_05805, appear to be sequence matches in KEGG and can belong to other species.

1. rxn07573 (rxn07573_c), EC 1.1.1.-
   3-Oxostearoyl-CoA + NADPH + H+ <-> 3-Hydroxystearoyl-CoA + NADP  (cytosol)
   Genes: nok:FAY22_05805 or sdr:SCD_n02756 or mvc:MSVAZ_2437 or byi:BYI23_B004890 or lpav:PLANPX_3742 or mbar:MSBR2_0302 or hyh:D3Y59_07045 or nok:FAY22_00875 or hao:PCC7418_0378 or gma:AciX8_1868 or mphl:MPHLCCUG_05056 or mpar:F7D14_14135 or jeo:JMA_08720 or hyz:AXW84_22635 or ssyi:EKG83_35235 or cfu:CFU_3459 or dwd:DSCW_59070 or afj:AFERRID_20310

2. rxn07725 (rxn07725_c), EC 4.2.1.-
   (6Z,9Z,12Z,15Z,18Z,21Z)-3-Hydroxytetracosahexa-6,9,12,15,18,21- enoyl-CoA <-> (2E,6Z,9Z,12Z,15Z,18Z,21Z)-Tetracosahepta-2,6,9,12,15,18,21-enoyl- CoA + H2O  (cytosol)
   Genes: rhf:EUB48_11275

3. rxn07741 (rxn07741_c), EC 4.2.1.-
   (6Z,9Z,12Z,15Z,18Z)-3-Hydroxytetracosapenta-6,9,12,15,18-enoyl-CoA <-> (2E,6Z,9Z,12Z,15Z,18Z)-Tetracosahexa-2,6,9,12,15,18-enoyl-CoA + H2O  (cytosol)
   Genes: rhf:EUB48_11275

Genes: nok:FAY22_05805, sdr:SCD_n02756, mvc:MSVAZ_2437, byi:BYI23_B004890, lpav:PLANPX_3742, mbar:MSBR2_0302, hyh:D3Y59_07045, nok:FAY22_00875, hao:PCC7418_0378, gma:AciX8_1868, mphl:MPHLCCUG_05056, mpar:F7D14_14135, jeo:JMA_08720, hyz:AXW84_22635, ssyi:EKG83_35235, cfu:CFU_3459, dwd:DSCW_59070, afj:AFERRID_20310, rhf:EUB48_11275